One subsystem of allOutput (diCenzo-GC/S_meliloti_pSymA_swapping), a genome-scale metabolic model of an organism or community that the file does not name: 50 reactions and 40 genes.
The model file names no subsystems; reactions are grouped by the subsystem or pathway that their identifiers have in BiGG, VMH, KEGG or MetaCyc, so a group may be only a fragment of its pathway.

reaction | equation | compartment | EC | gene rule | PMID
5,6-Dihydrouracil:NADP+ oxidoreductase | NADP + Hydrouracil <=> H+ + NADPH + Uracil | cytosol | 1.3.1.2 | smc01815 | -
UMP:pyrophosphate phosphoribosyltransferase | PPi + UMP <=> Uracil + PRPP | cytosol | 2.4.2.9 | smc04121 | -
Uracil hydro-lyase (adding D-ribose 5-phosphate) | ribose-5-phosphate + Uracil => H2O + Pseudouridine 5'-phosphate | cytosol | 3.2.-.-, 4.2.1.70 | smc01099 or smc00321 | -
deoxyuridine:orthophosphate 2-deoxy-D-ribosyltransferase | H+ + Phosphate + Deoxyuridine <=> deoxyribose-1-phosphate + Uracil | cytosol | 2.4.2.1, 2.4.2.23, 2.4.2.3 | smc00850 or smc04123 | -
Thymidine:orthophosphate deoxyribosyltransferase | H+ + Phosphate + Thymidine <=> deoxyribose-1-phosphate + Thymine | cytosol | 2.4.2.2, 2.4.2.4 | smc04122 | -
5,6-Dihydrothymine:NADP+ oxidoreductase | NADP + Dihydrothymine <=> H+ + NADPH + Thymine | cytosol | 1.3.1.2 | smc01815 | -
Orotidine-5'-phosphate:pyrophosphate phosphoribosyltransferase | PRPP + Orotate => PPi + Orotidylic acid | cytosol | 2.4.2.10 | smc02165 | -
Orotidine-5'-phosphate carboxy-lyase | H+ + Orotidylic acid => CO2 + UMP | cytosol | 4.1.1.23 | smc00412 | -
Uridine 5'-monophosphate phosphohydrolase | H2O + UMP => H+ + Phosphate + Uridine | cytosol | 3.1.3.5 | smc04018 | -
ATP:nucleoside-phosphate phosphotransferase | ATP + UMP <=> ADP + UDP | cytosol | 2.7.4.14, 2.7.4.22, 2.7.4.4 | smc02099 | -
2',3'-Cyclic CMP 3'-nucleotidohydrolase | H2O + 2',3'-Cyclic CMP => 3'-CMP | cytosol | 3.1.4.16 | smc04449 | -
Cytosine aminohydrolase | H+ + H2O + Cytosine => NH3 + Uracil | cytosol | 3.5.4.1 | smc02420 or smb20128 or sma2371 | -
ATP:nucleoside-diphosphate phosphatransferase | ATP + UDP <=> ADP + UTP | cytosol | 2.7.4.6 | smc00595 | -
UTP:ammonia ligase(ADP-forming) | ATP + NH3 + UTP <=> 2 H+ + ADP + Phosphate + CTP | cytosol | 6.3.4.2 | smc01025 | -
ATP:nucleoside-diphosphate phosphatransferase | ATP + CDP <=> ADP + CTP | cytosol | 2.7.4.6 | smc00595 | -
CTP aminohydrolase | H+ + H2O + CTP => NH3 + UTP | cytosol | 3.5.4.13 | smc02218 | -
UTP:ammonia ligase(ADP-forming) | ATP + H2O + L-Glutamine + UTP => 2 H+ + ADP + Phosphate + L-Glutamate + CTP | cytosol | 6.3.4.2 | smc01025 | -
5,6-Dihydrouracil amidohydrolase | H2O + Hydrouracil => H+ + 3-Ureidopropanoate | cytosol | 3.5.2.2 | smc01821 | -
N-Carbamoyl-beta-alanine amidohydrolase | 2 H+ + H2O + 3-Ureidopropanoate => CO2 + NH3 + beta-Alanine | cytosol | 3.5.1.6 | smc01820 | -
P1,P4-Bis(5'-nucleosyl)-tetraphosphate nucleotidohydrolase | H2O + UppppU => UMP + UTP | cytosol | 3.6.1.17 | smc02106 | -
ATP:CMP phosphotransferase | ATP + dCMP <=> ADP + dCDP | cytosol | 2.7.4.14, 2.7.4.25 | smc00334 | -
ATP:nucleoside-diphosphate phosphatransferase | ATP + dCDP <=> ADP + dCTP | cytosol | 2.7.4.6 | smc00595 | -
dCTP aminohydrolase | H+ + H2O + dCTP <=> NH3 + dUTP | cytosol | 3.5.4.13 | smc02218 | -
ATP:nucleoside-diphosphate phosphatransferase | ATP + dUDP <=> ADP + dUTP | cytosol | 2.7.4.6 | smc00595 | -
dUTP nucleotidohydrolase | H2O + dUTP => PPi + dUMP | cytosol | 3.6.1.19, 3.6.1.23 | smc00461 or smc01051 | -
ATP:deoxyuridine 5'-phosphotransferase | ATP + Deoxyuridine <=> ADP + dUMP | cytosol | 2.7.1.21 | smc02736 | -
5,10-Methylenetetrahydrofolate:dUMP C-methyltransferase | dUMP + 5-10-Methylenetetrahydrofolate => dTMP + Dihydrofolate | cytosol | 2.1.1.45 | smc01444 | -
ATP:thymidine 5'-phosphotransferase | ATP + Thymidine <=> ADP + dTMP | cytosol | 2.7.1.21 | smc02736 | -
ATP:dTMP phosphotransferase | ATP + dTMP <=> ADP + dTDP | cytosol | 2.7.4.12, 2.7.4.13, 2.7.4.9 | smc01189 | -
ATP:nucleoside-diphosphate phosphatransferase | ATP + dTDP <=> ADP + TTP | cytosol | 2.7.4.6 | smc00595 | -
Thymidylate 5'-phosphohydrolase | H2O + dTMP => H+ + Phosphate + Thymidine | cytosol | 3.1.3.35, 3.1.3.5 | smc04018 | -
5'-nucleotidase (dUMP) | H2O + dUMP => H+ + Phosphate + Deoxyuridine | cytosol | 3.1.3.5 | smc04018 or smc02063 | -
ATP:dTMP phosphotransferase | ATP + dUMP <=> ADP + dUDP | cytosol | 2.7.4.4, 2.7.4.9 | smc02099 | -
(S)-Dihydroorotate:oxygen oxidoreductase | O2 + S-Dihydroorotate => H2O2 + Orotate | cytosol | 1.3.3.1, 1.3.98.1 | smc02245 | -
Cytidine-5'-monophosphate phosphohydrolase | H2O + CMP => H+ + Phosphate + Cytidine | cytosol | 3.1.3.5, 3.1.3.91 | smc04018 | -
Cytidine aminohydrolase | H+ + H2O + Cytidine => NH3 + Uridine | cytosol | 3.5.4.5 | smc04124 | -
ITP:cytidine 5'-phosphotransferase | Cytidine + ITP <=> CMP + IDP | cytosol | 2.7.1.48 | smc00334 | -
ATP:CMP phosphotransferase | ATP + CMP <=> ADP + CDP | cytosol | 2.7.4.14, 2.7.4.25 | smc00334 | -
Ribonucleotide reductase: CDP | trdrd + CDP => H2O + trdox + dCDP | cytosol | 1.17.4.1 | smc01237 | -
TRDR | H+ + trdox + NADPH <=> trdrd + NADP | cytosol | 1.6.4.5, 1.8.1.9 | smc01224 or sma1890 or smc01159 | -
Ribonucleotide reductase: UDP | trdrd + UDP => H2O + trdox + dUDP | cytosol | 1.17.4.1 | smc01237 | -
2',3'-Cyclic UMP 3'-nucleotidohydrolase | H2O + 2',3'-Cyclic UMP => 3'-UMP | cytosol | 3.1.4.16 | smc04449 | -
5-Methylcytosine aminohydrolase | H+ + H2O + 5-Methylcytosine => NH3 + Thymine | cytosol | 3.5.4.1 | smc02420 or smb20128 or sma2371 | -
2'-Deoxycytidine 5'-monophosphate phosphohydrolase | H2O + dCMP => H+ + Phosphate + Deoxycytidine | cytosol | 3.1.3.-, 3.1.3.5 | smc04018 | -
Deoxycytidine aminohydrolase | H+ + H2O + Deoxycytidine => NH3 + Deoxyuridine | cytosol | 3.5.4.14, 3.5.4.5 | smc04124 | -
(S)-Dihydroorotate amidohydrolase | H2O + S-Dihydroorotate <=> H+ + N-Carbamoyl-L-aspartate | cytosol | 3.5.2.3 | smc01361 or smc02166 | -
Carbon-dioxide:L-glutamine amido-ligase (ADP-forming, | 2 ATP + H2O + H2CO3 + L-Glutamine => H+ + 2 ADP + Phosphate + L-Glutamate + Carbamoylphosphate | cytosol | 6.3.5.5 | smc01569 and (smb21227 or smc01215) | -
Carbamoyl-phosphate:L-aspartate carbamoyltransferase | L-Aspartate + Carbamoylphosphate => 2 H+ + Phosphate + N-Carbamoyl-L-aspartate | cytosol | 2.1.3.2 | smc01360 | -
5,6-Dihydrothymine amidohydrolase | H2O + Dihydrothymine => H+ + 3-Ureidoisobutyrate | cytosol | 3.5.2.2 | smc01821 | -
3-Ureidoisobutyrate amidohydrolase | 2 H+ + H2O + 3-Ureidoisobutyrate => CO2 + NH3 + 3-Aminoisobutanoate | cytosol | 3.5.1.6 | smc01820 | -

Subsystem: Pyrimidine metabolism